Fusobacterium nucleatum subsp. vincentii 4_1_13 (gabrielatof/MCF7-Fn-MetabolicModel): Folate metabolism
Organism: Fusobacterium nucleatum
28 reactions and 13 genes.

reaction | equation | compartment | EC | gene rule | PMID
4-amino-4-deoxychorismate synthase | chorismate + L-glutamine → 4-amino-4-deoxychorismate + L-glutamate(1-) | cytoplasm | 2.6.1.85 | 469606.3.peg.892 and 469606.3.peg.893 | -
4-aminobenzoate synthase | 4-amino-4-deoxychorismate → 4-Aminobenzoate + H+ + pyruvate | cytoplasm | 4.1.3.38 | 469606.3.peg.891 | -
dihydropteroate synthase | 2-Amino-4-hydroxy-6-hydroxymethyl-7,8-dihydropteridine + 4-Aminobenzoate → Dihydropteroate + H2O | cytoplasm | - | 469606.3.peg.2058 | -
dihydrofolate synthase | ATP + Dihydropteroate + L-glutamate(1-) → ADP + 7,8-Dihydrofolate + H+ + phosphate | cytoplasm | 6.3.2.12, 6.3.2.17 | 469606.3.peg.1420 | -
dihydrofolate reductase | 7,8-Dihydrofolate + NADP+ ⇌ Folate + NADPH | cytoplasm | - | 469606.3.peg.1703 | -
Dihydrofolate Reductase | 7,8-Dihydrofolate + H+ + NADPH ⇌ NADP+ + 5,6,7,8-Tetrahydrofolate | cytoplasm | 1.5.1.3 | 469606.3.peg.1703 | -
Folylpolyglutamate Synthetase | ATP + 4 L-glutamate(1-) + 5,6,7,8-Tetrahydrofolate → pentaglutamyl folate (THF) + ADP + 3 H2O + H+ + phosphate | cytoplasm | - | 469606.3.peg.1420 | -
TetrahydrofolateL-glutamate gamma-ligase (ADP-forming) | ATP + L-glutamate(1-) + 5,6,7,8-Tetrahydrofolate → ADP + H+ + phosphate + Tetrahydrofolyl-[Glu](2) | cytoplasm | 6.3.2.17 | 469606.3.peg.1420 | -
Formate-Tetrahydrofolate Ligase | ATP + Formate + 5,6,7,8-Tetrahydrofolate → 10-Formyltetrahydrofolate + ADP + phosphate | cytoplasm | - | 469606.3.peg.2046 | -
Folylpolyglutamate Synthetase (10Fthf) | 10-Formyltetrahydrofolate + ATP + 4 L-glutamate(1-) → 10-formyltetrahydrofolate-[Glu](5) + ADP + 3 H2O + H+ + phosphate | cytoplasm | - | 469606.3.peg.1420 | -
Methenyltetrahydrofolate Cyclohydrolase | H2O + 5,10-Methenyltetrahydrofolate ⇌ 10-Formyltetrahydrofolate + H+ | cytoplasm | 1.5.1.15, 3.5.4.9 | 469606.3.peg.2046 or 469606.3.peg.668 | -
Glutamate formiminotransferase (EC 2.1.2.5) @ Glutamate formyltransferase | 5-Formiminotetrahydrofolate + L-glutamate(1-) ⇌ N-Formimidoyl-L-glutamate + H+ + 5,6,7,8-Tetrahydrofolate | cytoplasm | - | 469606.3.peg.1100 | -
dihydropteroate synthase | 4-Aminobenzoate + 6-hydroxymethyl-dihydropterin pyrophosphate → Dihydropteroate + Diphosphate | cytoplasm | 2.5.1.15 | 469606.3.peg.2058 | -
dihydropteroate synthase | 2-Amino-4-hydroxy-6-hydroxymethyl-7,8-dihydropteridine diphosphate + 4-Aminobenzoate → Dihydropteroate + Diphosphate | cytoplasm | 2.5.1.15 | 469606.3.peg.2058 | -
alkaline phosphatase (Dihydroneopterin) | 7,8-dihydroneopterin 3-triphosphate(4-) + 3 H2O → Dihydroneopterin + 2 H+ + 3 phosphate | cytoplasm | 3.1.3.1 | - | -
dihydroneopterin aldolase | Dihydroneopterin → 2-Amino-4-hydroxy-6-hydroxymethyl-7,8-dihydropteridine + glycolaldehyde | cytoplasm | - | 469606.3.peg.2057 | -
2-amino-4-hydroxy-6-hydroxymethyldihydropteridine diphosphokinase | 2-Amino-4-hydroxy-6-hydroxymethyl-7,8-dihydropteridine + ATP → 2-Amino-4-hydroxy-6-hydroxymethyl-7,8-dihydropteridine diphosphate + AMP + H+ | cytoplasm | - | 469606.3.peg.2057 | -
dihydroneopterin aldolase | Dihydroneopterin → 6-hydroxymethyl dihydropterin + glycolaldehyde | cytoplasm | - | 469606.3.peg.2057 | -
6-hydroxymethyl-dihydropterin pyrophosphokinase | 6-hydroxymethyl dihydropterin + ATP → 6-hydroxymethyl-dihydropterin pyrophosphate + AMP + H+ | cytoplasm | 2.7.6.3 | 469606.3.peg.2057 | -
Meso-diaminopimelate D-dehydrogenase | meso-2,6-Diaminoheptanedioate + H2O + NADP+ ⇌ H+ + L-2-Amino-6-oxopimelate + NADPH + Ammonium | cytoplasm | - | - | -
Formiminotetrahydrofolate Cyclodeaminase (Ec 4.3.1.4) | 5-Formiminotetrahydrofolate + 2 H+ ⇌ 5,10-Methenyltetrahydrofolate + Ammonium | cytoplasm | - | 469606.3.peg.1098 | -
Methylenetetrahydrofolate Dehydrogenase (NADP) | 5,10-Methylenetetrahydrofolate + NADP+ ⇌ 5,10-Methenyltetrahydrofolate + NADPH | cytoplasm | 1.5.1.5 | 469606.3.peg.668 | -
Methylenetetrahydrofolate Dehydrogenase (NAD) | 5,10-Methylenetetrahydrofolate + NAD+ ⇌ 5,10-Methenyltetrahydrofolate + NADH | cytoplasm | 1.5.1.15 | - | -
5-Formethyltetrahydrofolate Cyclo-Ligase | 5-formyltetrahydrofolate(2-) + ATP → ADP + 5,10-Methenyltetrahydrofolate + phosphate | cytoplasm | 6.3.3.2 | 469606.3.peg.1314 | -
GTP 7, 8-8, 9-Dihydrolase | GTP + H2O → Formamidopyrimidine nucleoside triphosphate | cytoplasm | 3.5.4.16 | 469606.3.peg.2056 | -
Formamidopyrimidine Nucleoside Triphosphate 7, 8-8, 9-Dihydrolase | Formamidopyrimidine nucleoside triphosphate + H2O → 2,5-Diaminopyrimidine nucleoside triphosphate + Formate + H+ | cytoplasm | 3.5.4.16 | 469606.3.peg.2056 | -
GTP 7, 8-8, 9-Dihydrolase | 2,5-Diaminopyrimidine nucleoside triphosphate → 2,5-Diamino-6-(5-triphosphoryl-3,4-trihydroxy-2-oxopentyl)- amino-4-oxopyrimidine | cytoplasm | 3.5.4.16 | 469606.3.peg.2056 | -
2-Amino-4-Hydroxy-6- (Erythro-1, 2, 3-Trihydroxypropyl) Dihydropteridine Triphosphate 7, 8-8, 9-Dihydrolase | 7,8-dihydroneopterin 3-triphosphate(4-) + H2O → 2,5-Diamino-6-(5-triphosphoryl-3,4-trihydroxy-2-oxopentyl)- amino-4-oxopyrimidine | cytoplasm | 3.5.4.16 | 469606.3.peg.2056 | -

Genes: 469606.3.peg.891, 469606.3.peg.892, 469606.3.peg.893, 469606.3.peg.1703, 469606.3.peg.1420, 469606.3.peg.2057, 469606.3.peg.2058, 469606.3.peg.1098, 469606.3.peg.1314, 469606.3.peg.2046, 469606.3.peg.1100, 469606.3.peg.668, 469606.3.peg.2056